One subsystem of AGORA2 Escherichia coli 99 1781, a genome-scale metabolic model of Escherichia coli 99 1781, version 2.01: 3 reactions and 11 genes.

- 2 H+ + 2 superoxide -> Hydrogen peroxide + O2 in the cytosol. Superoxide Dismutase (EC 1.15.1.1), encoded by BC65_RS01840 or (BC65_RS13435 or WP_000007283.1) or BC65_RS13480 or WP_001297064.1 or WP_001296937.1.
- Hydrogen peroxide + Reduced thioredoxin -> 2 H2O + Oxidized thioredoxin in the cytosol. hydrogen peroxide reductase (thioredoxin) (EC 1.11.1.7), encoded by BC65_RS02465.
- 2 Hydrogen peroxide -> 2 H2O + O2 in the cytosol. Hydrogen-Peroxide:Hydrogen-Peroxide Oxidoreductase Ec:1.11.1.6, encoded by (WP_000488340.1 or BC65_RS01650 or BC65_RS13055 or BC65_RS21665) or (BC65_RS01650 or WP_000488340.1 or BC65_RS21665 or BC65_RS13055).

Subsystem: ROS detoxification